filtered-Reactions.tbl (DriesClose/Validation-PaRMMoSaHN): alkane oxidation
Organism: an organism or community that the file does not name
25 reactions and 1 gene.

reaction | equation | compartment | EC | gene rule | PMID
rxn00196_c0: 2,5-dioxopentanoate:NADP+ 5-oxidoreductase | H2O + NADP + 2,5-Dioxopentanoate <-> 2 H+ + 2-Oxoglutarate + NADPH | cytosol | 1.2.1.3, 1.1.1.70 | OCPOBL_10960 | -
rxn00506_c0: Acetaldehyde:NAD+ oxidoreductase | H2O + NAD + Acetaldehyde -> 2 H+ + NADH + Acetate | cytosol | 1.2.1.3, 1.1.1.70 | OCPOBL_10960 | -
rxn00653_c0: 3-aminopropanal:NAD+ oxidoreductase | 2 H+ + NADH + beta-Alanine <-> H2O + NAD + 3-Aminopropanal | cytosol | 1.2.1.3, 1.1.1.70 | OCPOBL_10960 | -
rxn01286_c0: D-Glyceraldehyde:NAD+ oxidoreductase | H2O + NAD + D-Glyceraldehyde -> 2 H+ + NADH + Glycerate | cytosol | 1.2.1.3, 1.1.1.70 | OCPOBL_10960 | -
rxn01459_c0: 4-Aminobutyraldehyde:NAD+ oxidoreductase | H2O + NADP + 4-Aminobutanal -> 2 H+ + NADPH + GABA | cytosol | 1.2.1.3, 1.1.1.70 | OCPOBL_10960 | -
rxn01851_c0: 4-aminobutanal:NAD+ 1-oxidoreductase | H2O + NAD + 4-Aminobutanal -> 2 H+ + NADH + GABA | cytosol | 1.2.1.3, 1.1.1.70 | OCPOBL_10960 | -
rxn01937_c0: Indole-3-acetaldehyde:NAD+ oxidoreductase | H2O + NAD + Indoleacetaldehyde <-> 2 H+ + NADH + Indoleacetate | cytosol | 1.2.1.3, 1.1.1.70 | OCPOBL_10960 | -
rxn02106_c0: 2-Propyn-1-al:NAD+ oxidoreductase | H2O + NAD + 2-Propyn-1-al <-> 2 H+ + NADH + Propynoate | cytosol | 1.2.1.3, 1.1.1.70 | OCPOBL_10960 | -
rxn02122_c0: D-Glucuronolactone:NAD+ oxidoreductase | 2 H2O + NAD + Glucurone -> 3 H+ + NADH + D-Glucarate | cytosol | 1.2.1.3, 1.1.1.70 | OCPOBL_10960 | -
rxn02350_c0: 4-Trimethylammoniobutanal:NAD+ 1-oxidoreductase | H2O + NAD + 4-Trimethylammoniobutanal <-> 2 H+ + NADH + gamma-butyrobetaine | cytosol | 1.2.1.3, 1.1.1.70 | OCPOBL_10960 | -
rxn02364_c0: 3,4-Dihydroxyphenylacetaldehyde:NAD+ oxidoreductase | H2O + NAD + Protocatechuatealdehyde <-> 2 H+ + NADH + Homoprotocatechuate | cytosol | 1.2.1.3, 1.1.1.70 | OCPOBL_10960 | -
rxn02729_c0: (S)-Methylmalonate semialdehyde:NAD+ oxidoreductase | H2O + NAD + 3-Oxo-2-methylpropanoate <-> 2 H+ + NADH + Methylmalonate | cytosol | 1.2.1.3, 1.1.1.70 | OCPOBL_10960 | -
rxn02853_c0: Imidazole acetaldehyde:NAD+ oxidoreductase | H2O + NAD + Imidazole acetaldehyde <-> 2 H+ + NADH + 4-Imidazoleacetate | cytosol | 1.2.1.3, 1.1.1.70 | OCPOBL_10960 | -
rxn03106_c0: 3alpha,7alpha-Dihydroxy-5beta-cholestan-26-al:NAD+ oxidoreductase | H2O + NAD + 3alpha,7alpha-Dihydroxy-5beta-cholestan-26-al <-> 2 H+ + NADH + 3alpha,7alpha-Dihydroxy-5beta-cholestanate | cytosol | 1.2.1.3, 1.1.1.70 | OCPOBL_10960 | -
rxn03335_c0: 3,4-Dihydroxymandelaldehyde:NAD+ oxidoreductase | H2O + NAD + 3,4-Dihydroxymandelaldehyde <-> 2 H+ + NADH + Dihydroxymandelic acid | cytosol | 1.2.1.3, 1.1.1.70 | OCPOBL_10960 | -
rxn03343_c0: 3-Methoxy-4-hydroxyphenylglycolaldehyde:NAD+ oxidoreductase | H2O + NAD + 3-Methoxy-4-hydroxyphenylglycolaldehyde <-> 2 H+ + NADH + Vanillylmandelic acid | cytosol | 1.2.1.3, 1.1.1.70 | OCPOBL_10960 | -
rxn03354_c0: 5-Hydroxyindoleacetaldehyde:NAD+ oxidoreductase | H2O + NAD + 5-Hydroxyindoleacetaldehyde <-> 2 H+ + NADH + 5-Hydroxyindoleacetate | cytosol | 1.2.1.3, 1.1.1.70 | OCPOBL_10960 | -
rxn03423_c0: N4-Acetylaminobutanal:NAD+ oxidoreductase | H2O + NAD + N4-Acetylaminobutanal <-> 2 H+ + NADH + 4-Acetamidobutanoate | cytosol | 1.2.1.3, 1.1.1.70 | OCPOBL_10960 | -
rxn03598_c0: Chloroacetaldehyde:NAD+ oxidoreductase | H2O + NAD + 2-Chloroethanal <-> 2 H+ + NADH + Chloroacetic acid | cytosol | 1.2.1.3, 1.1.1.70 | OCPOBL_10960 | -
rxn04234_c0: Aldehyde:NAD+ oxidoreductase | H2O + NAD + Perillaldehyde <-> 2 H+ + NADH + Perillic acid | cytosol | 1.2.1.3, 1.1.1.70 | OCPOBL_10960 | -
rxn09975_c0: 1-octanal dehydrogenase (NAD+) | H2O + NAD + octanal <-> 2 H+ + NADH + octanoate | cytosol | 1.2.1.3, 1.1.1.70 | OCPOBL_10960 | -
rxn19124_c0: fatty aldehyde dehydrogenase | H2O + NAD + 1-Octanal <-> 2 H+ + NADH + octanoate | cytosol | 1.2.1.3, 1.1.1.70 | OCPOBL_10960 | -
rxn31363_c0: aldehyde dehydrogenase, putative / antiquitin, putative | H2O + NADP + Acetaldehyde -> 2 H+ + NADPH + Acetate | cytosol | 1.2.1.3, 1.1.1.70 | OCPOBL_10960 | -
rxn33160_c0: 3-Butyn-1-al:NAD+ oxidoreductase | H2O + NAD + 3-Butyn-1-al <-> 2 H+ + NADH + 3-Butynoate | cytosol | 1.2.1.3, 1.1.1.70 | OCPOBL_10960 | -
rxn38862_c0: ALDEHYDE DEHYDROGENASE | H2O + NAD + 2-Oxopropanal -> Pyruvate + 2 H+ + NADH | cytosol | 1.2.1.3, 1.1.1.70 | OCPOBL_10960 | -